Glycine, serine, alanine, and threonine metabolism in Escherichia coli KTE146
Subsystem of AGORA2 Escherichia coli KTE146, a genome-scale metabolic model of Escherichia coli KTE146, version 2.01. It holds 22 reactions and 40 genes.

1. aspartate kinase, irreversible (ASPKi)
   L-aspartate + ATP → 4-Phospho-L-aspartate + ADP  (cytosol)
   Genes: 1182725.3.50.peg or 1182725.3.5064.peg or 1182725.3.538.peg

2. aspartate-semialdehyde dehydrogenase (ASAD), EC 1.2.1.11
   L-Aspartate 4-semialdehyde + Nicotinamide adenine dinucleotide phosphate + hydrogenphosphate ⇌ 4-Phospho-L-aspartate + proton + Nicotinamide adenine dinucleotide phosphate - reduced  (cytosol)
   Genes: 1182725.3.3031_2.peg or 1182725.3.4458_2.peg
   MetaNetX MNXR832

3. choline dehydrogenase (CHOLD), EC 1.1.1.-, 1.1.1.1
   Choline + Nicotinamide adenine dinucleotide → betaine aldehyde + proton + Nicotinamide adenine dinucleotide - reduced  (cytosol)
   Genes: (A311_RS19815 or WP_001601695.1) or (WP_001362455.1 or A311_RS22020 or WP_001058802.1 or WP_000737350.1 or A311_RS13725 or A311_RS02105 or A311_RS19720 or A311_RS14955)
   Rhea 33054; KEGG R08557; MetaNetX MNXR96697

4. betaine-aldehyde dehydrogenase (BETALDHx), EC 1.2.1.8
   betaine aldehyde + Water + Nicotinamide adenine dinucleotide → glycine betaine + 2 proton + Nicotinamide adenine dinucleotide - reduced  (cytosol)
   Genes: A311_RS19810
   Rhea 15308; KEGG R02565; MetaNetX MNXR96237

5. betaine-aldehyde dehydrogenase (BETALDHy), EC 1.2.1.8
   betaine aldehyde + Water + Nicotinamide adenine dinucleotide phosphate → glycine betaine + 2 proton + Nicotinamide adenine dinucleotide phosphate - reduced  (cytosol)
   Genes: A311_RS19810
   Rhea 30070; KEGG R02566; MetaNetX MNXR96238

6. homoserine dehydrogenase (NADH) (HSDx), EC 1.1.1.3
   L-homoserine + Nicotinamide adenine dinucleotide ⇌ L-Aspartate 4-semialdehyde + proton + Nicotinamide adenine dinucleotide - reduced  (cytosol)
   Genes: 1182725.3.5064_1.peg or 1182725.3.538_1.peg
   MetaNetX MNXR3044

7. homoserine dehydrogenase (NADPH) (HSDy), EC 1.1.1.3
   L-homoserine + Nicotinamide adenine dinucleotide phosphate ⇌ L-Aspartate 4-semialdehyde + proton + Nicotinamide adenine dinucleotide phosphate - reduced  (cytosol)
   Genes: 1182725.3.5064.peg or 1182725.3.538.peg
   MetaNetX MNXR3045

8. homoserine kinase (HSK), EC 2.7.1.39
   ATP + L-homoserine → ADP + proton + O-phosphonato-L-homoserine(2-)  (cytosol)
   Genes: 1182725.3.539_6.peg
   Rhea 13988; KEGG R01771; MetaNetX MNXR100737

9. Threonine Synthase (THRS), EC 4.2.3.1
   Water + O-phosphonato-L-homoserine(2-) → hydrogenphosphate + L-threonine  (cytosol)
   Genes: 1182725.3.540.peg
   KEGG R01466; MetaNetX MNXR104846

10. Threonine aldolase (THRAi)
   L-threonine → Acetaldehyde + Glycine  (cytosol)
   Genes: 1182725.3.1520.peg

11. glycine-cleavage complex (GCCa), EC 1.4.4.2
   Glycine + proton + Lipoylprotein → S-Aminomethyldihydrolipoylprotein + Carbon dioxide  (cytosol)
   Genes: A311_RS06415
   MetaNetX MNXR55549

12. glycine cleavage complex (GCCb), EC 2.1.2.10
   S-Aminomethyldihydrolipoylprotein + 5,6,7,8-Tetrahydrofolate → Dihydrolipolprotein + 5,10-Methylenetetrahydrofolate + Ammonium  (cytosol)
   Genes: (A311_RS06405 and A311_RS06410) or (A311_RS08640 or WP_001028614.1)
   MetaNetX MNXR82977

13. glycine-cleavage complex (GCCc), EC 1.8.1.4
   Dihydrolipolprotein + Nicotinamide adenine dinucleotide → proton + Lipoylprotein + Nicotinamide adenine dinucleotide - reduced  (cytosol)
   Genes: A311_RS20870 or (A311_RS06410 and A311_RS06415) or (A311_RS06410 and unknown genes
   MetaNetX MNXR2572

14. Glycine Hydroxymethyltransferase, Reversible (GHMT2r), EC 2.1.2.1
   L-serine + 5,6,7,8-Tetrahydrofolate ⇌ Glycine + Water + 5,10-Methylenetetrahydrofolate  (cytosol)
   Genes: 1182725.3.3300.peg
   Rhea 15484; KEGG R00945; MetaNetX MNXR100142

15. glycine C-acetyltransferase (GLYAT), EC 2.3.1.29
   Acetyl-CoA + Glycine ⇌ L-2-amino-3-oxobutanoic acid + Coenzyme A  (cytosol)
   Genes: 1182725.3.4025_5.peg or 1182725.3.4692_4.peg
   MetaNetX MNXR69171

16. L-threonine dehydrogenase (THRD), EC 1.1.1.103
   Nicotinamide adenine dinucleotide + L-threonine → L-2-amino-3-oxobutanoic acid + proton + Nicotinamide adenine dinucleotide - reduced  (cytosol)
   Genes: 1182725.3.4691.peg
   MetaNetX MNXR69968

17. L-Threonine Deaminase (THRD_L), EC 4.3.1.19
   L-threonine → 2-Oxobutanoate + Ammonium  (cytosol)
   Genes: 1182725.3.4156_2.peg or 1182725.3.4897_3.peg
   KEGG R00996; MetaNetX MNXR104714

18. O-carbamoyl-L-serine ammonia-lyase (decarboxylating; pyruvate-forming) (OCSERAL)
   Water + proton + O-Carbamoyl-L-serine ⇌ Carbon dioxide + 2 Ammonium + Pyruvate  (cytosol)
   Genes: WP_001603372.1

19. 3-Phospho-D-glycerateNAD+ 2-oxidoreductase (PGCDr), EC 1.1.1.95
   3-Phospho-D-glycerate + Nicotinamide adenine dinucleotide ⇌ 3-phosphonatooxypyruvate(3-) + proton + Nicotinamide adenine dinucleotide - reduced  (cytosol)
   Genes: 1182725.3.1711.peg
   MetaNetX MNXR4184

20. Phosphoserine Transaminase (PSERT), EC 2.6.1.52
   3-phosphonatooxypyruvate(3-) + L-glutamate → 2-Oxoglutarate + O-Phospho-L-serine  (cytosol)
   Genes: 1182725.3.1557_2.peg
   Rhea 14332; KEGG R04173; MetaNetX MNXR103225

21. Phosphoserine Phosphatase (L-Serine) (PSP_L), EC 3.1.3.3
   Water + O-Phospho-L-serine → hydrogenphosphate + L-serine  (cytosol)
   Genes: 1182725.3.3310_6.peg or 1182725.3.515_4.peg
   Rhea 21211; KEGG R00582; MetaNetX MNXR103260

22. d_Serine deaminase (SERD_D), EC 4.3.1.18
   D-serine → Ammonium + Pyruvate  (cytosol)
   Genes: A311_RS09260 or WP_001603106.1
   MetaNetX MNXR84189